One subsystem of Mada106 (Talon-Jost/SynCom), a genome-scale metabolic model of an organism or community that the file does not name: 13 reactions and 3 genes.

reaction | equation | compartment | EC | gene rule | PMID
Adenosine aminohydrolase | H2O + H+ + Adenosine -> NH3 + Inosine | cytosol | 3.5.4.4 | gnl_DSMZ_unitig_0_quiver_consensus_2348781_2347675 | -
inosine:phosphate alpha-D-ribosyltransferase | Phosphate + Inosine <-> Ribose 1-phosphate + HYXN | cytosol | 2.4.2.1 | gnl_DSMZ_unitig_0_quiver_consensus_2342958_2343749 | -
Deoxyinosine:orthophosphate ribosyltransferase | Phosphate + Deoxyinosine <-> HYXN + deoxyribose-1-phosphate | cytosol | 2.4.2.2, 2.4.2.4 | gnl_DSMZ_unitig_0_quiver_consensus_2342958_2343749 or gnl_DSMZ_unitig_0_quiver_consensus_2350440_2349277 | -
Deoxyguanosine:orthophosphate ribosyltransferase | Phosphate + Deoxyguanosine <-> Guanine + deoxyribose-1-phosphate | cytosol | 2.4.2.2, 2.4.2.4 | gnl_DSMZ_unitig_0_quiver_consensus_2342958_2343749 or gnl_DSMZ_unitig_0_quiver_consensus_2350440_2349277 | -
guanosine:phosphate alpha-D-ribosyltransferase | Phosphate + Guanosine <-> Ribose 1-phosphate + Guanine | cytosol | 2.4.2.1 | gnl_DSMZ_unitig_0_quiver_consensus_2342958_2343749 | -
Adenosine:phosphate alpha-D-ribosyltransferase | Phosphate + Adenosine <-> Adenine + Ribose 1-phosphate | cytosol | 2.4.2.1 | gnl_DSMZ_unitig_0_quiver_consensus_2342958_2343749 | -
Deoxyadenosine:orthophosphate ribosyltransferase | Phosphate + Deoxyadenosine <-> Adenine + deoxyribose-1-phosphate | cytosol | 2.4.2.1 | gnl_DSMZ_unitig_0_quiver_consensus_2342958_2343749 | -
deoxyuridine:orthophosphate 2-deoxy-D-ribosyltransferase | Phosphate + Deoxyuridine <-> Uracil + deoxyribose-1-phosphate | cytosol | 2.4.2.2, 2.4.2.4 | gnl_DSMZ_unitig_0_quiver_consensus_2342958_2343749 or gnl_DSMZ_unitig_0_quiver_consensus_2350440_2349277 | -
purine-nucleoside:phosphate ribosyltransferase | Phosphate + Nebularine <-> Ribose 1-phosphate + Purine | cytosol | 2.4.2.1 | gnl_DSMZ_unitig_0_quiver_consensus_2342958_2343749 | -
N-Ribosylnicotinamide:orthophosphate ribosyltransferase | Phosphate + N-Ribosylnicotinamide -> H+ + Ribose 1-phosphate + Nicotinamide | cytosol | 2.4.2.1 | gnl_DSMZ_unitig_0_quiver_consensus_2342958_2343749 | -
Nicotinate D-ribonucleoside:orthophosphate ribosyltransferase | Phosphate + Nicotinate D-ribonucleoside -> H+ + Ribose 1-phosphate + Niacin | cytosol | 2.4.2.1 | gnl_DSMZ_unitig_0_quiver_consensus_2342958_2343749 | -
Xanthosine:orthophosphate ribosyltransferase | Phosphate + Xanthosine -> Ribose 1-phosphate + XAN | cytosol | 2.4.2.1 | gnl_DSMZ_unitig_0_quiver_consensus_2342958_2343749 | -
Deoxyadenosine aminohydrolase | H2O + H+ + Deoxyadenosine -> NH3 + Deoxyinosine | cytosol | 3.5.4.4 | gnl_DSMZ_unitig_0_quiver_consensus_2348781_2347675 | -

Subsystem: adenosine nucleotides degradation II